One subsystem of AGORA 1.03 Ruminococcus sp. SR1/5, a genome-scale metabolic model of Ruminococcus sp. SR1/5: 165 reactions and 27 genes (part 1 of 2).

1. 14-methyl-hexa-decanoyl-ACP[acyl-carrier-protein] transferase
   14-methyl-hexa-decanoyl-ACP + CoA ⇌ acyl carrier protein + fa12coa,Anteiso-C17:0 CoA Anteisoheptadecanoyl-CoA  (cytosol)
   Genes: 657323.3.peg.1153

2. 2-methylbutanoyl-CoA[acyl-carrier-protein] transferase
   2-methylbutanoyl-CoA(4-) + acyl carrier protein ⇌ 2-methylbutanoyl-ACP,2-methylbutyryl-ACP + CoA  (cytosol)
   Genes: 657323.3.peg.1153

3. 12-methyl-tetra-decanoyl-ACP[acyl-carrier-protein] transferase
   12-methyl-tetra-decanoyl-ACP + CoA ⇌ acyl carrier protein + fa4coa,Anteiso-C15:0 CoA Anteisopentadecanoyl-CoA  (cytosol)
   Genes: 657323.3.peg.1153

4. 2-methylpropionyl-CoA[acyl-carrier-protein] transferase
   acyl carrier protein + isobutyryl-CoA(4-) ⇌ 2-methylpropionyl-ACP,isobutyryl-ACP + CoA  (cytosol)
   Genes: 657323.3.peg.1153

5. 14-methyl-pentadecanoyl-ACP[acyl-carrier-protein] transferase
   14-methyl-pentadecanoyl-ACP + CoA ⇌ acyl carrier protein + fa6coa,Iso-C16:0 CoA Isohexadecanoyl-CoA  (cytosol)
   Genes: 657323.3.peg.1153

6. 15-methyl-hexa-decanoyl-ACP[acyl-carrier-protein] transferase
   15-methyl-hexa-decanoyl-ACP + CoA ⇌ acyl carrier protein + fa11coa, Iso-C17:0 CoA Isoheptadecanoyl-CoA  (cytosol)
   Genes: 657323.3.peg.1153

7. 13-methyl-tetra-decanoyl-ACP[acyl-carrier-protein] transferase
   13-methyl-tetra-decanoyl-ACP + CoA ⇌ acyl carrier protein + fa3coa,Iso-C15:0 CoA Isopentadecanoyl-CoA  (cytosol)
   Genes: 657323.3.peg.1153

8. 12-methyl-tridecanoyl-ACP[acyl-carrier-protein] transferase
   12-methyl-tridecanoyl-ACP + CoA ⇌ acyl carrier protein + fa1coa,Iso-C14:0 CoA Isotetradecanoyl-CoA  (cytosol)
   Genes: 657323.3.peg.1153

9. 3-methylbutanoyl-CoA[acyl-carrier-protein] transferase
   acyl carrier protein + Isovaleryl-CoA ⇌ 3-methylbutanoyl-ACP,isovaleryl-ACP + CoA  (cytosol)
   Genes: 657323.3.peg.1153

10. hexadecanoyl-ACP[acyl-carrier-protein] transferase
   CoA + Palmitoyl-ACP (n-C16:0ACP) ⇌ acyl carrier protein + Palmitoyl-CoA (n-C16:0CoA)  (cytosol)
   Genes: 657323.3.peg.1153

11. stearyl-ACP[acyl-carrier-protein] transferase
   CoA + Octadecanoyl-ACP (n-C18:0ACP) ⇌ acyl carrier protein + Stearoyl-CoA (n-C18:0CoA)  (cytosol)
   Genes: 657323.3.peg.1153

12. tetradecanoyl-ACP[acyl-carrier-protein] transferase
   CoA + Myristoyl-ACP (n-C14:0ACP) ⇌ acyl carrier protein + Tetradecanoyl-CoA (n-C14:0CoA)  (cytosol)
   Genes: 657323.3.peg.1153

13. myristoyl-1-acylglycerol-3-phosphate O-acyltransferase
   1-tetradecanoyl-sn-glycerol 3-phosphate + Tetradecanoyl-CoA (n-C14:0CoA) → CoA + 1,2-ditetradecanoyl-sn-glycerol 3-phosphate  (cytosol)
   Genes: 657323.3.peg.2567 or 657323.3.peg.920

14. CDP-diacylglycerol synthetase (n-C14:0), EC 2.7.7.41
   CTP + H+ + 1,2-ditetradecanoyl-sn-glycerol 3-phosphate → CDP-1,2-ditetradecanoylglycerol + Diphosphate  (cytosol)
   Genes: 657323.3.peg.2825

15. Phosphatidylglycerol synthase (n-C14:0)
   CDP-1,2-ditetradecanoylglycerol + Glycerol 3-phosphate → CMP + H+ + Phosphatidylglycerophosphate (ditetradecanoyl, n-C14:0)  (cytosol)
   Genes: 657323.3.peg.2474 or 657323.3.peg.737

16. Phosphatidylserine syntase (n-C14:0)
   CDP-1,2-ditetradecanoylglycerol + L-serine → CMP + H+ + phosphatidylserine (ditetradecanoyl, n-C14:0)  (cytosol)
   Genes: 657323.3.peg.3063

17. Phosphatidylserine decarboxylase (n-C14:0)
   H+ + phosphatidylserine (ditetradecanoyl, n-C14:0) → CO2 + phosphatidylethanolamine (ditetradecanoyl, n-C14:0)  (cytosol)
   Genes: 657323.3.peg.3064

18. stearoyl-1-acylglycerol-3-phosphate O-acyltransferase
   1-octadecanoyl-sn-glycerol 3-phosphate + Stearoyl-CoA (n-C18:0CoA) → CoA + 1,2-dioctadecanoyl-sn-glycerol 3-phosphate  (cytosol)
   Genes: 657323.3.peg.2567 or 657323.3.peg.920

19. CDP-diacylglycerol synthetase (n-C18:0), EC 2.7.7.41
   CTP + H+ + 1,2-dioctadecanoyl-sn-glycerol 3-phosphate → CDP-1,2-dioctadecanoylglycerol + Diphosphate  (cytosol)
   Genes: 657323.3.peg.2825

20. Phosphatidylglycerol synthase (n-C18:0), EC 2.7.8.5
   CDP-1,2-dioctadecanoylglycerol + Glycerol 3-phosphate → CMP + H+ + Phosphatidylglycerophosphate (dioctadecanoyl, n-C18:0)  (cytosol)
   Genes: 657323.3.peg.2474 or 657323.3.peg.737

21. Phosphatidylserine syntase (n-C18:0), EC 2.7.8.8
   CDP-1,2-dioctadecanoylglycerol + L-serine → CMP + H+ + phosphatidylserine (dioctadecanoyl, n-C18:0)  (cytosol)
   Genes: 657323.3.peg.3063

22. Phosphatidylserine decarboxylase (n-C18:0), EC 4.1.1.65
   H+ + phosphatidylserine (dioctadecanoyl, n-C18:0) → CO2 + phosphatidylethanolamine (dioctadecanoyl, n-C18:0)  (cytosol)
   Genes: 657323.3.peg.3064

23. palmitoyl-1-acylglycerol-3-phosphate O-acyltransferase
   1-hexadecanoyl-sn-glycerol 3-phosphate + Palmitoyl-CoA (n-C16:0CoA) → CoA + 1,2-dihexadecanoyl-sn-glycerol 3-phosphate  (cytosol)
   Genes: 657323.3.peg.2567 or 657323.3.peg.920

24. CDP-diacylglycerol synthetase (n-C16:0), EC 2.7.7.41
   CTP + H+ + 1,2-dihexadecanoyl-sn-glycerol 3-phosphate → CDP-1,2-dihexadecanoylglycerol + Diphosphate  (cytosol)
   Genes: 657323.3.peg.2825

25. Phosphatidylglycerol synthase (n-C16:0), EC 2.7.8.5
   CDP-1,2-dihexadecanoylglycerol + Glycerol 3-phosphate → CMP + H+ + Phosphatidylglycerophosphate (dihexadecanoyl, n-C16:0)  (cytosol)
   Genes: 657323.3.peg.2474 or 657323.3.peg.737

26. Phosphatidylserine syntase (n-C16:0), EC 2.7.8.8
   CDP-1,2-dihexadecanoylglycerol + L-serine → CMP + H+ + phosphatidylserine (dihexadecanoyl, n-C16:0)  (cytosol)
   Genes: 657323.3.peg.3063

27. Phosphatidylserine decarboxylase (n-C16:0), EC 4.1.1.65
   H+ + phosphatidylserine (dihexadecanoyl, n-C16:0) → CO2 + phosphatidylethanolamine (dihexadecanoyl, n-C16:0)  (cytosol)
   Genes: 657323.3.peg.3064

28. isotetradecanoyl-1-acylglycerol-3-phosphate O-acyltransferase
   1-isotetradecanoyl-sn-glycerol 3-phosphate (12-methyl-tridecanoyl, iso-C14) + fa1coa,Iso-C14:0 CoA Isotetradecanoyl-CoA → CoA + H+ + 1,2-diisotetradecanoyl-sn-glycerol 3-phosphate (12-methyl-tridecanoyl, iso-C14)  (cytosol)
   Genes: 657323.3.peg.2567 or 657323.3.peg.920

29. isotetradecanoyl-phosphatidate cytidylyltransferase
   CTP + H+ + 1,2-diisotetradecanoyl-sn-glycerol 3-phosphate (12-methyl-tridecanoyl, iso-C14) → CDP-1,2-diisotetradecanoylglycerol (12-methyl-tridecanoyl, iso-C14) + Diphosphate  (cytosol)
   Genes: 657323.3.peg.2825

30. isotetradecanoyl-CDPdiacylglycerolsn-glycerol-3-phosphate 3-phosphatidyltransferase
   CDP-1,2-diisotetradecanoylglycerol (12-methyl-tridecanoyl, iso-C14) + Glycerol 3-phosphate → CMP + H+ + Phosphatidylglycerophosphate (12-methyltridecanoyl, iso-C14)  (cytosol)
   Genes: 657323.3.peg.2474 or 657323.3.peg.737

31. isotetradecanoyl-CDPdiacylglycerol-serine O-phosphatidyltransferase
   CDP-1,2-diisotetradecanoylglycerol (12-methyl-tridecanoyl, iso-C14) + L-serine → CMP + H+ + Phosphatidylserine (12-methyl-tridecanoyl, iso-C14)  (cytosol)
   Genes: 657323.3.peg.3063

32. isotetradecanoyl-phosphatidylserine decarboxylase
   H+ + Phosphatidylserine (12-methyl-tridecanoyl, iso-C14) → CO2 + Phosphatidylethanolamine (12-methyl-tridecanoyl, iso-C14)  (cytosol)
   Genes: 657323.3.peg.3064

33. isotetradecanoyl-glycerol-3-phosphate O-acyltransferase
   Glycerol 3-phosphate + H+ + fa1coa,Iso-C14:0 CoA Isotetradecanoyl-CoA → 1-isotetradecanoyl-sn-glycerol 3-phosphate (12-methyl-tridecanoyl, iso-C14) + CoA  (cytosol)
   Genes: 657323.3.peg.792 and 657323.3.peg.793 and 657323.3.peg.878

34. isopentadecanoyl-1-acylglycerol-3-phosphate O-acyltransferase
   1-isopentadecanoyl-sn-glycerol 3-phosphate (13-methyl-tetradecanoyl, iso-C15) + fa3coa,Iso-C15:0 CoA Isopentadecanoyl-CoA → CoA + H+ + 1,2-diisopentadecanoyl-sn-glycerol 3-phosphate (13-methyl-tetradecanoyl, iso-C15)  (cytosol)
   Genes: 657323.3.peg.2567 or 657323.3.peg.920

35. isopentadecanoyl-phosphatidate cytidylyltransferase
   CTP + H+ + 1,2-diisopentadecanoyl-sn-glycerol 3-phosphate (13-methyl-tetradecanoyl, iso-C15) → CDP-1,2-diisopentadecanoylglycerol (13-methyl-tetradecanoyl, iso-C15) + Diphosphate  (cytosol)
   Genes: 657323.3.peg.2825

36. isopentadecanoyl-CDPdiacylglycerolsn-glycerol-3-phosphate 3-phosphatidyltransferase
   CDP-1,2-diisopentadecanoylglycerol (13-methyl-tetradecanoyl, iso-C15) + Glycerol 3-phosphate → CMP + H+ + Phosphatidylglycerophosphate (13-methyltetradecanoyl, iso-C15)  (cytosol)
   Genes: 657323.3.peg.2474 or 657323.3.peg.737

37. isopentadecanoyl-CDPdiacylglycerol-serine O-phosphatidyltransferase
   CDP-1,2-diisopentadecanoylglycerol (13-methyl-tetradecanoyl, iso-C15) + L-serine → CMP + H+ + Phosphatidylserine (13-methyl-tetradecanoyl, iso-C15)  (cytosol)
   Genes: 657323.3.peg.3063

38. isopentadecanoyl-phosphatidylserine decarboxylase
   H+ + Phosphatidylserine (13-methyl-tetradecanoyl, iso-C15) → CO2 + Phosphatidylethanolamine (13-methyl-tetradecanoyl, iso-C15)  (cytosol)
   Genes: 657323.3.peg.3064

39. isopentadecanoyl-glycerol-3-phosphate O-acyltransferase
   Glycerol 3-phosphate + H+ + fa3coa,Iso-C15:0 CoA Isopentadecanoyl-CoA → 1-isopentadecanoyl-sn-glycerol 3-phosphate (13-methyl-tetradecanoyl, iso-C15) + CoA  (cytosol)
   Genes: 657323.3.peg.792 and 657323.3.peg.793 and 657323.3.peg.878

40. isoheptadecanoyl-1-acylglycerol-3-phosphate O-acyltransferase
   1-isoheptadecanoyl-sn-glycerol 3-phosphate (15-methyl-hexadecanoyl, iso-C17) + fa11coa, Iso-C17:0 CoA Isoheptadecanoyl-CoA → CoA + 1,2-diisoheptadecanoyl-sn-glycerol 3-phosphate (15-methyl-hexadecanoyl, iso-C17)  (cytosol)
   Genes: 657323.3.peg.2567 or 657323.3.peg.920

41. isoheptadecanoyl-phosphatidate cytidylyltransferase
   CTP + H+ + 1,2-diisoheptadecanoyl-sn-glycerol 3-phosphate (15-methyl-hexadecanoyl, iso-C17) → CDP-1,2-diisoheptadecanoylglycerol (15-methyl-hexadecanoyl, iso-C17) + Diphosphate  (cytosol)
   Genes: 657323.3.peg.2825

42. isoheptadecanoyl-CDPdiacylglycerolsn-glycerol-3-phosphate 3-phosphatidyltransferase
   CDP-1,2-diisoheptadecanoylglycerol (15-methyl-hexadecanoyl, iso-C17) + Glycerol 3-phosphate → CMP + H+ + Phosphatidylglycerophosphate (15-methyl-hexadecanoyl, iso-C17)  (cytosol)
   Genes: 657323.3.peg.2474 or 657323.3.peg.737

43. isoheptadecanoyl-CDPdiacylglycerol-serine O-phosphatidyltransferase
   CDP-1,2-diisoheptadecanoylglycerol (15-methyl-hexadecanoyl, iso-C17) + L-serine → CMP + H+ + Phosphatidylserine (15-methyl-hexadecanoyl, iso-C17)  (cytosol)
   Genes: 657323.3.peg.3063

44. isoheptadecanoyl-phosphatidylserine decarboxylase
   H+ + Phosphatidylserine (15-methyl-hexadecanoyl, iso-C17) → CO2 + Phosphatidylethanolamine (15-methyl-hexadecanoyl, iso-C17)  (cytosol)
   Genes: 657323.3.peg.3064

45. isoheptadecanoyl-glycerol-3-phosphate O-acyltransferase
   Glycerol 3-phosphate + fa11coa, Iso-C17:0 CoA Isoheptadecanoyl-CoA → 1-isoheptadecanoyl-sn-glycerol 3-phosphate (15-methyl-hexadecanoyl, iso-C17) + CoA  (cytosol)
   Genes: 657323.3.peg.792 and 657323.3.peg.793 and 657323.3.peg.878

46. isohexadecanoyl-1-acylglycerol-3-phosphate O-acyltransferase
   1-isohexadecanoyl-sn-glycerol 3-phosphate (14-methyl-pentadecanoyl, iso-C16) + fa6coa,Iso-C16:0 CoA Isohexadecanoyl-CoA → CoA + H+ + 1,2-diisohexadecanoyl-sn-glycerol 3-phosphate (14-methyl-pentadecanoyl, iso-C16)  (cytosol)
   Genes: 657323.3.peg.2567 or 657323.3.peg.920

47. isohexadecanoyl-phosphatidate cytidylyltransferase
   CTP + H+ + 1,2-diisohexadecanoyl-sn-glycerol 3-phosphate (14-methyl-pentadecanoyl, iso-C16) → CDP-1,2-diisohexadecanoylglycerol (14-methyl-pentadecanoyl, iso-C16) + Diphosphate  (cytosol)
   Genes: 657323.3.peg.2825

48. isohexadecanoyl-CDPdiacylglycerolsn-glycerol-3-phosphate 3-phosphatidyltransferase
   CDP-1,2-diisohexadecanoylglycerol (14-methyl-pentadecanoyl, iso-C16) + Glycerol 3-phosphate → CMP + H+ + Phosphatidylglycerophosphate (14-methylpentadecanoyl, iso-C16)  (cytosol)
   Genes: 657323.3.peg.2474 or 657323.3.peg.737

49. isohexadecanoyl-CDPdiacylglycerol-serine O-phosphatidyltransferase
   CDP-1,2-diisohexadecanoylglycerol (14-methyl-pentadecanoyl, iso-C16) + L-serine → CMP + H+ + Phosphatidylserine (14-methyl-pentadecanoyl, iso-C16)  (cytosol)
   Genes: 657323.3.peg.3063

50. isohexadecanoyl-phosphatidylserine decarboxylase
   H+ + Phosphatidylserine (14-methyl-pentadecanoyl, iso-C16) → CO2 + Phosphatidylethanolamine (14-methyl-pentadecanoyl, iso-C16)  (cytosol)
   Genes: 657323.3.peg.3064

51. isohexadecanoyl-glycerol-3-phosphate O-acyltransferase
   Glycerol 3-phosphate + H+ + fa6coa,Iso-C16:0 CoA Isohexadecanoyl-CoA → 1-isohexadecanoyl-sn-glycerol 3-phosphate (14-methyl-pentadecanoyl, iso-C16) + CoA  (cytosol)
   Genes: 657323.3.peg.792 and 657323.3.peg.793 and 657323.3.peg.878

52. anteisopentadecanoyl-1-acylglycerol-3-phosphate O-acyltransferase
   1-anteisopentadecanoyl-sn-glycerol 3-phosphate (12-methyl-tetradecanoyl, anteiso-C15) + fa4coa,Anteiso-C15:0 CoA Anteisopentadecanoyl-CoA → CoA + H+ + 1,2-dianteisopentadecanoyl-sn-glycerol 3-phosphate (12-methyl-tetradecanoyl, anteiso-C15)  (cytosol)
   Genes: 657323.3.peg.2567 or 657323.3.peg.920

53. anteisopentadecanoyl-phosphatidate cytidylyltransferase
   CTP + H+ + 1,2-dianteisopentadecanoyl-sn-glycerol 3-phosphate (12-methyl-tetradecanoyl, anteiso-C15) → CDP-1,2-dianteisopentadecanoylglycerol (12-methyl-tetradecanoyl, anteiso-C15) + Diphosphate  (cytosol)
   Genes: 657323.3.peg.2825

54. anteisopentadecanoyl-CDPdiacylglycerolsn-glycerol-3-phosphate 3-phosphatidyltransferase
   CDP-1,2-dianteisopentadecanoylglycerol (12-methyl-tetradecanoyl, anteiso-C15) + Glycerol 3-phosphate → CMP + H+ + Phosphatidylglycerophosphate (12-methyl-tetradecanoyl, anteiso-C15)  (cytosol)
   Genes: 657323.3.peg.2474 or 657323.3.peg.737

55. anteisopentadecanoyl-CDPdiacylglycerol-serine O-phosphatidyltransferase
   CDP-1,2-dianteisopentadecanoylglycerol (12-methyl-tetradecanoyl, anteiso-C15) + L-serine → CMP + H+ + Phosphatidylserine (12-methyl-tetradecanoyl, anteiso-C15)  (cytosol)
   Genes: 657323.3.peg.3063

56. anteisopentadecanoyl-phosphatidylserine decarboxylase
   H+ + Phosphatidylserine (12-methyl-tetradecanoyl, anteiso-C15) → CO2 + Phosphatidylethanolamine (12-methyl-tetradecanoyl, anteiso-C15)  (cytosol)
   Genes: 657323.3.peg.3064

57. anteisopentadecanoyl-glycerol-3-phosphate O-acyltransferase
   fa4coa,Anteiso-C15:0 CoA Anteisopentadecanoyl-CoA + Glycerol 3-phosphate + H+ → 1-anteisopentadecanoyl-sn-glycerol 3-phosphate (12-methyl-tetradecanoyl, anteiso-C15) + CoA  (cytosol)
   Genes: 657323.3.peg.792 and 657323.3.peg.793 and 657323.3.peg.878

58. anteisoheptadecanoyl-1-acylglycerol-3-phosphate O-acyltransferase
   1-anteisoheptadecanoyl-sn-glycerol 3-phosphate (14-methyl-hexadecanoyl, anteiso-C17) + fa12coa,Anteiso-C17:0 CoA Anteisoheptadecanoyl-CoA → CoA + 1,2-dianteisoheptadecanoyl-sn-glycerol 3-phosphate (14-methyl-hexadecanoyl, anteiso-C17)  (cytosol)
   Genes: 657323.3.peg.2567 or 657323.3.peg.920

59. anteisoheptadecanoyl-phosphatidate cytidylyltransferase
   CTP + H+ + 1,2-dianteisoheptadecanoyl-sn-glycerol 3-phosphate (14-methyl-hexadecanoyl, anteiso-C17) → CDP-1,2-dianteisoheptadecanoylglycerol (14-methyl-hexadecanoyl, anteiso-C17) + Diphosphate  (cytosol)
   Genes: 657323.3.peg.2825

60. anteisoheptadecanoyl-CDPdiacylglycerolsn-glycerol-3-phosphate 3-phosphatidyltransferase
   CDP-1,2-dianteisoheptadecanoylglycerol (14-methyl-hexadecanoyl, anteiso-C17) + Glycerol 3-phosphate → CMP + H+ + Phosphatidylglycerophosphate (14-methyl-hexadecanoyl, anteiso-C17)  (cytosol)
   Genes: 657323.3.peg.2474 or 657323.3.peg.737

61. anteisoheptadecanoyl-CDPdiacylglycerol-serine O-phosphatidyltransferase
   CDP-1,2-dianteisoheptadecanoylglycerol (14-methyl-hexadecanoyl, anteiso-C17) + L-serine → CMP + H+ + Phosphatidylserine (14-methyl-hexadecanoyl, anteiso-C17)  (cytosol)
   Genes: 657323.3.peg.3063

62. anteisoheptadecanoyl-phosphatidylserine decarboxylase
   H+ + Phosphatidylserine (14-methyl-hexadecanoyl, anteiso-C17) → CO2 + Phosphatidylethanolamine (14-methyl-hexadecanoyl, anteiso-C17)  (cytosol)
   Genes: 657323.3.peg.3064

63. anteisoheptadecanoyl-glycerol-3-phosphate O-acyltransferase
   fa12coa,Anteiso-C17:0 CoA Anteisoheptadecanoyl-CoA + Glycerol 3-phosphate → 1-anteisoheptadecanoyl-sn-glycerol 3-phosphate (14-methyl-hexadecanoyl, anteiso-C17) + CoA  (cytosol)
   Genes: 657323.3.peg.792 and 657323.3.peg.793 and 657323.3.peg.878

64. myristoyl-cardiolipin synthase
   2 Phosphatidylglycerol (ditetradecanoyl, n-C14:0) ⇌ cardiolipin (tetratetradecanoyl, n-C14:0) + Glycerol  (cytosol)
   Genes: 657323.3.peg.2480 or (657323.3.peg.3549 and 657323.3.peg.3550) or (657323.3.peg.406 and 657323.3.peg.407)

65. palmitoyl-cardiolipin synthase
   2 Phosphatidylglycerol (dihexadecanoyl, n-C16:0) ⇌ cardiolipin (tetrahexadecanoyl, n-C16:0) + Glycerol  (cytosol)
   Genes: 657323.3.peg.2480 or (657323.3.peg.3549 and 657323.3.peg.3550) or (657323.3.peg.406 and 657323.3.peg.407)

66. stearoyl-cardiolipin synthase
   2 Phosphatidylglycerol (dioctadecanoyl, n-C18:0) ⇌ cardiolipin (tetraoctadecanoyl, n-C18:0) + Glycerol  (cytosol)
   Genes: 657323.3.peg.2480 or (657323.3.peg.3549 and 657323.3.peg.3550) or (657323.3.peg.406 and 657323.3.peg.407)

67. anteisopentadecanoyl-cardiolipin synthase
   2 Phosphatidylglycerol (12-methyl-tetradecanoyl, anteiso-C15) ⇌ cardiolipin (12-methyl-tetradecanoyl, anteiso-C15) + Glycerol  (cytosol)
   Genes: 657323.3.peg.2480 or (657323.3.peg.3549 and 657323.3.peg.3550) or (657323.3.peg.406 and 657323.3.peg.407)

68. anteisoheptadecanoyl-cardiolipin synthase
   2 Phosphatidylglycerol (14-methyl-hexadecanoyl, anteiso-C17) ⇌ cardiolipin (14-methyl-hexadecanoyl, anteiso-C17) + Glycerol  (cytosol)
   Genes: 657323.3.peg.2480 or (657323.3.peg.3549 and 657323.3.peg.3550) or (657323.3.peg.406 and 657323.3.peg.407)

69. isotetradecanoyl-cardiolipin synthase
   2 Phosphatidylglycerol (12-methyltridecanoyl, iso-C14) ⇌ cardiolipin (12-methyl-tridecanoyl, iso-C14) + Glycerol  (cytosol)
   Genes: 657323.3.peg.2480 or (657323.3.peg.3549 and 657323.3.peg.3550) or (657323.3.peg.406 and 657323.3.peg.407)

70. isopentadecanoyl-cardiolipin synthase
   2 Phosphatidylglycerol (13-methyltetradecanoyl, iso-C15) ⇌ cardiolipin (13-methyl-tetradecanoyl, iso-C15) + Glycerol  (cytosol)
   Genes: 657323.3.peg.2480 or (657323.3.peg.3549 and 657323.3.peg.3550) or (657323.3.peg.406 and 657323.3.peg.407)

71. isohexadecanoyl-cardiolipin synthase
   2 Phosphatidylglycerol (14-methylpentadecanoyl, iso-C16) ⇌ cardiolipin (14-methyl-pentadecanoyl, iso-C16) + Glycerol  (cytosol)
   Genes: 657323.3.peg.2480 or (657323.3.peg.3549 and 657323.3.peg.3550) or (657323.3.peg.406 and 657323.3.peg.407)

72. isoheptadecanoyl-cardiolipin synthase
   2 Phosphatidylglycerol (15-methyl-hexadecanoyl, iso-C17) ⇌ cardiolipin (15-methyl-hexadecanoyl, iso-C17) + Glycerol  (cytosol)
   Genes: 657323.3.peg.2480 or (657323.3.peg.3549 and 657323.3.peg.3550) or (657323.3.peg.406 and 657323.3.peg.407)

73. Glycerol dehydrogenase, EC 1.1.1.6
   Glycerol + NAD+ → glycerone + H+ + NADH  (cytosol)
   Genes: 657323.3.peg.569

74. Glycerol Kinase, EC 2.7.1.30
   ATP + Glycerol → ADP + Glycerol 3-phosphate + H+  (cytosol)
   Genes: 657323.3.peg.3663

75. glycerol-3-phosphate acyltransferase (C12:0), EC 2.3.1.15
   Dodecanoyl-ACP (n-C12:0ACP) + Glycerol 3-phosphate → 1-acyl-sn-glycerol 3-phosphate(2-) + acyl carrier protein  (cytosol)
   Genes: 657323.3.peg.792 and 657323.3.peg.793 and 657323.3.peg.878

76. 1-tetradecanoyl-sn-glycerol 3-phosphate O-acyltransferase (n-C12:0), EC 2.3.1.51
   1-acyl-sn-glycerol 3-phosphate(2-) + Dodecanoyl-ACP (n-C12:0ACP) → acyl carrier protein + 1,2-didodecanoyl-sn-glycerol 3-phosphate  (cytosol)
   Genes: 657323.3.peg.2567 or 657323.3.peg.920

77. CDP-diacylglycerol synthetase (n-C12:0), EC 2.7.7.41
   CTP + H+ + 1,2-didodecanoyl-sn-glycerol 3-phosphate → CDP-1,2-didodecanoylglycerol + Diphosphate  (cytosol)
   Genes: 657323.3.peg.2825

78. Phosphatidylglycerol synthase (n-C12:0), EC 2.7.8.5
   CDP-1,2-didodecanoylglycerol + Glycerol 3-phosphate → CMP + H+ + Phosphatidylglycerophosphate (didodecanoyl, n-C12:0)  (cytosol)
   Genes: 657323.3.peg.2474 or 657323.3.peg.737

79. Phosphatidylserine syntase (n-C12:0), EC 2.7.8.8
   CDP-1,2-didodecanoylglycerol + L-serine → CMP + H+ + phosphatidylserine (didodecanoyl, n-C12:0)  (cytosol)
   Genes: 657323.3.peg.3063

80. Phosphatidylserine decarboxylase (n-C12:0), EC 4.1.1.65
   H+ + phosphatidylserine (didodecanoyl, n-C12:0) → CO2 + phosphatidylethanolamine (didodecanoyl, n-C12:0)  (cytosol)
   Genes: 657323.3.peg.3064

81. Lysophospholipase L1 (2-acylglycerophosphotidate, n-C12:0)
   1-acyl-sn-glycerol 3-phosphate(2-) + H2O → laurate + Glycerol 3-phosphate + H+  (cytosol)
   Genes: 657323.3.peg.1110 or (657323.3.peg.26 and 657323.3.peg.27) or 657323.3.peg.781

82. glycerol-3-phosphate acyltransferase (C14:0), EC 2.3.1.15
   Glycerol 3-phosphate + Myristoyl-ACP (n-C14:0ACP) → 1-tetradecanoyl-sn-glycerol 3-phosphate + acyl carrier protein  (cytosol)
   Genes: 657323.3.peg.792 and 657323.3.peg.793 and 657323.3.peg.878

83. 1-tetradecanoyl-sn-glycerol 3-phosphate O-acyltransferase (n-C14:0), EC 2.3.1.51
   1-tetradecanoyl-sn-glycerol 3-phosphate + Myristoyl-ACP (n-C14:0ACP) → acyl carrier protein + 1,2-ditetradecanoyl-sn-glycerol 3-phosphate  (cytosol)
   Genes: 657323.3.peg.2567 or 657323.3.peg.920

Subsystem: Glycerophospholipid metabolism